# Aminoacyl-tRNA biosynthesis - Helicobacter pylori oki673
KEGG pathway hpyg00970
Organism: Helicobacter pylori oki673 (Prokaryotes > Bacteria > Campylobacterota > Helicobacter)
Projected from a reference pathway through KEGG orthologs, so not all of it need apply to this organism.
Only part of this genome's gene assignments is listed here.
Class: Genetic Information Processing > Translation

## Reactions
- L-Tyrosine => L-Tyrosyl-tRNA(Tyr). ATP + L-Tyrosine + tRNA(Tyr) <=> AMP + Diphosphate + L-Tyrosyl-tRNA(Tyr) (R02918, EC 6.1.1.1). Catalysed by tyrosyl-tRNA synthetase: HPOKI673_03920.
- L-Alanine => L-Alanyl-tRNA. ATP + L-Alanine + tRNA(Ala) <=> AMP + Diphosphate + L-Alanyl-tRNA (R03038, EC 6.1.1.7). Catalysed by alanyl-tRNA synthetase: HPOKI673_06235.
- L-Arginine => L-Arginyl-tRNA(Arg). ATP + L-Arginine + tRNA(Arg) <=> AMP + Diphosphate + L-Arginyl-tRNA(Arg) (R03646, EC 6.1.1.19). Catalysed by arginyl-tRNA synthetase: HPOKI673_01705.
- L-Asparaginyl-tRNA(Asn) => L-Aspartyl-tRNA(Asn). L-Asparaginyl-tRNA(Asn) + L-Glutamate + Orthophosphate + ADP <=> L-Aspartyl-tRNA(Asn) + L-Glutamine + ATP + H2O (R04212, EC 6.3.5.6). Catalysed by aspartyl-tRNA(Asn)/glutamyl-tRNA(Gln) amidotransferase subunit A: gatA (HPOKI673_04230); aspartyl-tRNA(Asn)/glutamyl-tRNA(Gln) amidotransferase subunit B: gatB (HPOKI673_03345); aspartyl-tRNA(Asn)/glutamyl-tRNA(Gln) amidotransferase subunit C: HPOKI673_04945.
- L-Cysteine => L-Cysteinyl-tRNA(Cys). ATP + L-Cysteine + tRNA(Cys) <=> AMP + Diphosphate + L-Cysteinyl-tRNA(Cys) (R03650, EC 6.1.1.16). Catalysed by cysteinyl-tRNA synthetase: HPOKI673_04495.
- L-Glutamate => L-Glutamyl-tRNA(Gln). ATP + L-Glutamate + tRNA(Gln) <=> AMP + Diphosphate + L-Glutamyl-tRNA(Gln) (R03651, EC 6.1.1.24). Catalysed by nondiscriminating glutamyl-tRNA synthetase: HPOKI673_03270.
- Glutaminyl-tRNA => L-Glutamyl-tRNA(Gln). Glutaminyl-tRNA + L-Glutamate + Orthophosphate + ADP <=> L-Glutamyl-tRNA(Gln) + L-Glutamine + ATP + H2O (R03905, EC 6.3.5.7). Catalysed by aspartyl-tRNA(Asn)/glutamyl-tRNA(Gln) amidotransferase subunit A: gatA; aspartyl-tRNA(Asn)/glutamyl-tRNA(Gln) amidotransferase subunit B: gatB; aspartyl-tRNA(Asn)/glutamyl-tRNA(Gln) amidotransferase subunit C: HPOKI673_04945.
- Glycine => Glycyl-tRNA(Gly). ATP + Glycine + tRNA(Gly) <=> AMP + Diphosphate + Glycyl-tRNA(Gly) (R03654, EC 6.1.1.14). Catalysed by glycyl-tRNA synthetase alpha chain: HPOKI673_04885; glycyl-tRNA synthetase beta chain: HPOKI673_04930.
- L-Histidine => L-Histidyl-tRNA(His). ATP + L-Histidine + tRNA(His) <=> AMP + Diphosphate + L-Histidyl-tRNA(His) (R03655, EC 6.1.1.21). Catalysed by histidyl-tRNA synthetase: HPOKI673_05945.
- L-Isoleucine => L-Isoleucyl-tRNA(Ile). ATP + L-Isoleucine + tRNA(Ile) <=> AMP + Diphosphate + L-Isoleucyl-tRNA(Ile) (R03656, EC 6.1.1.5). Catalysed by isoleucyl-tRNA synthetase: HPOKI673_07075.
- L-Leucine => L-Leucyl-tRNA. ATP + L-Leucine + tRNA(Leu) <=> AMP + Diphosphate + L-Leucyl-tRNA (R03657, EC 6.1.1.4). Catalysed by leucyl-tRNA synthetase: HPOKI673_00230.
- L-Lysine => L-Lysyl-tRNA. ATP + L-Lysine + tRNA(Lys) <=> AMP + Diphosphate + L-Lysyl-tRNA (R03658, EC 6.1.1.6). Catalysed by lysyl-tRNA synthetase, class II: HPOKI673_00995.
- L-Methionine => L-Methionyl-tRNA. ATP + L-Methionine + tRNA(Met) <=> AMP + Diphosphate + L-Methionyl-tRNA (R03659, EC 6.1.1.10). Catalysed by methionyl-tRNA synthetase: HPOKI673_05120.
- L-Methionyl-tRNA + 10-Formyltetrahydrofolate <=> Tetrahydrofolate + N-Formylmethionyl-tRNA (R03940, EC 2.1.2.9). Catalysed by methionyl-tRNA formyltransferase: HPOKI673_05670.
- L-Phenylalanine => L-Phenylalanyl-tRNA(Phe). ATP + L-Phenylalanine + tRNA(Phe) <=> AMP + Diphosphate + L-Phenylalanyl-tRNA(Phe) (R03660, EC 6.1.1.20). Catalysed by phenylalanyl-tRNA synthetase alpha chain: HPOKI673_05205; phenylalanyl-tRNA synthetase beta chain: HPOKI673_05210.
- L-Proline => L-Prolyl-tRNA(Pro). ATP + L-Proline + tRNA(Pro) <=> AMP + Diphosphate + L-Prolyl-tRNA(Pro) (R03661, EC 6.1.1.15). Catalysed by prolyl-tRNA synthetase: HPOKI673_01300.
- L-Serine => L-Seryl-tRNA(Ser). ATP + L-Serine + tRNA(Ser) <=> AMP + Diphosphate + L-Seryl-tRNA(Ser) (R03662, EC 6.1.1.11). Catalysed by seryl-tRNA synthetase: HPOKI673_07395.
- L-Threonine => L-Threonyl-tRNA(Thr). ATP + L-Threonine + tRNA(Thr) <=> AMP + Diphosphate + L-Threonyl-tRNA(Thr) (R03663, EC 6.1.1.3). Catalysed by threonyl-tRNA synthetase: HPOKI673_00685.
- L-Tryptophan => L-Tryptophanyl-tRNA(Trp). ATP + L-Tryptophan + tRNA(Trp) <=> AMP + Diphosphate + L-Tryptophanyl-tRNA(Trp) (R03664, EC 6.1.1.2). Catalysed by tryptophanyl-tRNA synthetase: HPOKI673_06305.
- L-Valine => L-Valyl-tRNA(Val). ATP + L-Valine + tRNA(Val) <=> AMP + Diphosphate + L-Valyl-tRNA(Val) (R03665, EC 6.1.1.9). Catalysed by valyl-tRNA synthetase: HPOKI673_05740.
- L-Aspartate => L-Aspartyl-tRNA(Asp). tRNA(Asp) + L-Aspartate + ATP <=> L-Aspartyl-tRNA(Asp) + Diphosphate + AMP (R05577, EC 6.1.1.12). Catalysed by aspartyl-tRNA synthetase: HPOKI673_03135.
- L-Glutamate => L-Glutamyl-tRNA(Glu). tRNA(Glu) + L-Glutamate + ATP <=> L-Glutamyl-tRNA(Glu) + Diphosphate + AMP (R05578, EC 6.1.1.17, 6.1.1.24). Catalysed by glutamyl-tRNA synthetase: HPOKI673_02370; nondiscriminating glutamyl-tRNA synthetase: HPOKI673_03270.
- L-Serine => L-Seryl-tRNA(Sec). ATP + L-Serine + tRNA(Sec) <=> AMP + Diphosphate + L-Seryl-tRNA(Sec) (R08218, EC 6.1.1.11). Catalysed by seryl-tRNA synthetase: HPOKI673_07395.
- L-Seryl-tRNA(Sec) => L-Selenocysteinyl-tRNA(Sec). L-Seryl-tRNA(Sec) + Selenophosphoric acid <=> L-Selenocysteinyl-tRNA(Sec) + Orthophosphate (R08219, EC 2.9.1.1). Catalysed by L-seryl-tRNA(Ser) seleniumtransferase: HPOKI673_07570.

## Other genes on the map
- HPOKI673_06020: tRNA-Trp [K14235]
